One subsystem of 312175.13 (emmamglass/PATHGENN), a genome-scale metabolic model of Leptospira interrogans serovar Bataviae: 4 reactions and 3 genes.
The model file names no subsystems; reactions are grouped by the subsystem or pathway that their identifiers have in BiGG, VMH, KEGG or MetaCyc, so a group may be only a fragment of its pathway.
Identifiers like lst:LSS_15791 are KEGG genes, often of other species, which seem to stand in for this genome's matching genes.

1. 5alpha-cholest-7-en-3beta-ol, NAD(P)H:oxygen 5-oxidoreductase, EC 1.14.21.6
   Episterol + NADP <-> 5-Dehydroepisterol + NADPH + H+  (cytosol)
   Genes: lst:LSS_15791 or hch:HCH_01597 or labr:CHH27_17525

2. R07491, EC 1.14.21.6, 1.3.3.-
   Episterol <-> 2 H+ + 5-Dehydroepisterol  (cytosol)
   Genes: lst:LSS_15791 or hch:HCH_01597 or labr:CHH27_17525

3. rxn07317, EC 1.14.21.6
   delta7-Avenasterol <-> 5-Dehydroavenasterol + 2 H+  (cytosol)
   Genes: lst:LSS_15791 or hch:HCH_01597 or labr:CHH27_17525

4. Delta7-Sterol-C5(6)-Desaturase, EC 1.14.21.6
   Lathosterol + NADPH + O2 + H+ -> Provitamin D3 + 2 H2O + NADP  (cytosol)
   Genes: lst:LSS_15791 or hch:HCH_01597 or labr:CHH27_17525

Subsystem: Steroid biosynthesis